One subsystem of AedesFastafaa_SEED_model (natJimenez/eukaryo_methods), a genome-scale metabolic model of an organism or community that the file does not name: 8 reactions.
The model file names no subsystems; reactions are grouped by the subsystem or pathway that their identifiers have in BiGG, VMH, KEGG or MetaCyc, so a group may be only a fragment of its pathway.

- 3-Isopropylmalate <=> H2O + 2-Isopropylmaleate in the stroma_0. 3-Isopropylmalate hydro-lyase (EC 4.2.1.33), encoded by unknown gene.
- 2-Isopropylmalate <=> H2O + 2-Isopropylmaleate in the stroma_0. 2-Isopropylmalate hydro-lyase (EC 4.2.1.33), encoded by unknown gene.
- NAD + 3-Isopropylmalate <=> NADH + H+ + 2-isopropyl-3-oxosuccinate in the stroma_0. 3-Isopropylmalate:NAD+ oxidoreductase (EC 1.1.1.85), encoded by unknown gene.
- H+ + 2-isopropyl-3-oxosuccinate => CO2 + 4MOP in the stroma_0. 2-Oxo-4-methyl-3-carboxypentanoate decarboxylation, encoded by unknown gene.
- Pyruvate + H+ + 2-Oxobutyrate => CO2 + 2-Aceto-2-hydroxybutanoate in the stroma_0. pyruvate 2 oxobutanoate acetaldehydetransferase decarboxylating d0 (EC 2.2.1.6), encoded by unknown gene.
- 2 Pyruvate + H+ => CO2 + (2S)-2-hydroxy-2-methyl-3-oxobutanoate in the stroma_0. pyruvate pyruvate acetaldehydetransferase decarboxylating d0 (EC 2.2.1.6, 4.1.3.18), encoded by unknown gene.
- 2,3-Dihydroxy-3-methylvalerate => H2O + 3MOP in the stroma_0. 2 3 Dihydroxy 3 methylvalerate dehydratase d0 (EC 4.2.1.9), encoded by unknown gene.
- H2O + Acetyl-CoA + 3-Methyl-2-oxobutanoate => CoA + H+ + 2-Isopropylmalate in the stroma_0. 3 carboxy 3 hydroxy 4 methylpentanoate 3 methyl 2 oxobutanoate lyase CoA acetylating d0 (EC 2.3.3.13, 4.1.3.12), encoded by unknown gene.

Subsystem: Valine, leucine and isoleucine biosynthesis